Purine metabolism in Propionibacterium acnes (strain KPA171202 / DSM 16379)
Subsystem of Path2Models BMID000000141310, a genome-scale metabolic model of Propionibacterium acnes (strain KPA171202 / DSM 16379). It holds 86 reactions and 96 genes.
The model assigns no subsystems; reactions are grouped by the KEGG pathway of their KEGG reaction, so a group may be only a fragment of its pathway. Arrows are two-way because the pipeline did not curate directions.

1. ATP:pyruvate 2-O-phosphotransferase, EC 2.7.1.40
   pyruvate + ATP ⇌ H(+) + ADP + phosphoenolpyruvate  (intracellular)
   Genes: PPA0769 or PPA0823 or MetaCyc_GHO9_778_MONOMER

2. GTP:pyruvate 2-O-phosphotransferase, EC 2.7.1.40
   H(+) + pyruvate + GTP ⇌ H(+) + GDP(2-) + phosphoenolpyruvate  (intracellular)
   Genes: PPA0769 or PPA0823

3. 2'-Deoxyguanosine 5'-diphosphate:oxidized-thioredoxin 2'-oxidoreductase, EC 1.17.4.1
   thioredoxin + GDP(2-) ⇌ thioredoxin disulfide + H2O + dGDP  (intracellular)
   Genes: PPA1026 or PPA2121 or PPA2122

4. ATP:dGMP phosphotransferase, EC 2.7.4.12, 2.7.4.8
   dGDP + ADP ⇌ ATP + dGMP(2-)  (intracellular)
   Genes: PPA1190

5. 2'-Deoxyguanosine 5'-triphosphate diphosphohydrolase, EC 3.5.4.25, 3.6.1.-, 3.6.1.19, 3.6.1.23, 3.6.1.55, 3.6.1.56
   H2O + dGTP(3-) ⇌ H(+) + diphosphate(3-) + dGMP(2-)  (intracellular)
   Genes: PPA0543 or PPA1673

6. 5-phosphoribosylamine:diphosphate phospho-alpha-D-ribosyltransferase (glutamate-amidating), EC 2.4.2.14
   H2O + L-glutamine zwitterion + 5-phosphoribosyl diphosphate ⇌ diphosphate(3-) + 5-phosphonato-D-ribosylaminium(1-) + L-glutamate  (intracellular)
   Genes: PPA1970 or MetaCyc_GHO9_1351_MONOMER or MetaCyc_GHO9_1984_MONOMER

7. Xanthosine-5'-phosphate:L-glutamine amido-ligase (AMP-forming), EC 6.3.4.1, 6.3.5.2
   H2O + 5'-xanthylate(2-) + ATP + L-glutamine zwitterion ⇌ 2 H(+) + diphosphate(3-) + GMP(3-) + AMP + L-glutamate  (intracellular)
   Genes: PPA1764 or MetaCyc_GHO9_976_MONOMER or MetaCyc_GHO9_2196_MONOMER or MetaCyc_GHO9_1782_MONOMER

8. 5'-Phosphoribosylformylglycinamide:L-glutamine amido-ligase (ADP-forming), EC 6.3.5.3
   H2O + ATP + L-glutamine zwitterion + N(2)-formyl-N(1)-(5-phospho-D-ribosyl)glycinamide(2-) ⇌ H(+) + 2-(Formamido)-N1-(5-prime-phosphoribosyl)acetamidine + ADP + L-glutamate + phosphate  (intracellular)
   Genes: PPA1977 or PPA1987 or MetaCyc_GHO9_1991_MONOMER or MetaCyc_GHO9_2001_MONOMER

9. 2-(Formamido)-N1-(5-phosphoribosyl)acetamidine cyclo-ligase (ADP-forming), EC 6.3.3.1
   H(+) + ATP + 2-(Formamido)-N1-(5-prime-phosphoribosyl)acetamidine ⇌ H(+) + 5-amino-1-(5-phosphonato-D-ribosyl)imidazol-3-ium + ADP + phosphate  (intracellular)
   Genes: PPA1969 or MetaCyc_GHO9_1983_MONOMER

10. 5-amino-1-(5-phospho-D-ribosyl)imidazole:carbon-dioxide ligase (ADP-forming), EC 6.3.4.18
   2 H(+) + 5-carboxylatoamino-1-(5-O-phosphonato-D-ribosyl)imidazole(3-) + ADP + phosphate ⇌ ATP + 5-amino-1-(5-phosphonato-D-ribosyl)imidazol-3-ium + bicarbonate  (intracellular)
   Genes: PPA1702 or MetaCyc_GHO9_1721_MONOMER

11. 1-(5-phospho-D-ribosyl)-5-amino-4-imidazolecarboxylate carboxy-lyase, EC 4.1.1.21
   2 H(+) + 5-amino-1-(5-phosphonato-D-ribosyl)imidazole-4-carboxylate ⇌ CO(2) + 5-amino-1-(5-phosphonato-D-ribosyl)imidazol-3-ium  (intracellular)
   Genes: MetaCyc_GHO9_1720_MONOMER or MetaCyc_GHO9_1721_MONOMER

12. ATP:carbamate phosphotransferase, EC 2.7.2.2
   2 H(+) + carbamoyl phosphate(2-) + ADP ⇌ CO(2) + NH4(+) + ATP  (intracellular)
   Genes: PPA0585 or MetaCyc_GHO9_593_MONOMER

13. Deoxyadenosine aminohydrolase, EC 3.5.4.17, 3.5.4.4
   H(+) + H2O + 2'-deoxyadenosine ⇌ NH4(+) + 2'-deoxyinosine  (intracellular)
   Genes: PPA2273 or MetaCyc_GHO9_2284_MONOMER

14. Deoxyinosine:orthophosphate ribosyltransferase, EC 2.4.2.1, 2.4.2.4
   hypoxanthine + 2-deoxy-alpha-D-ribose 1-phosphate(2-) ⇌ phosphate + 2'-deoxyinosine  (intracellular)
   Genes: PPA1722

15. Adenosine aminohydrolase, EC 3.5.4.4
   H(+) + H2O + adenosine ⇌ NH4(+) + inosine  (intracellular)
   Genes: PPA2273 or MetaCyc_GHO9_2284_MONOMER

16. inosine:phosphate alpha-D-ribosyltransferase, EC 2.4.2.1, 2.4.2.15, 2.4.2.44
   hypoxanthine + alpha-D-ribose 1-phosphate(2-) ⇌ inosine + phosphate  (intracellular)
   Genes: PPA1722

17. Inosine ribohydrolase, EC 3.2.2.1, 3.2.2.2, 3.2.2.8
   H2O + inosine ⇌ hypoxanthine + beta-D-ribose  (intracellular)
   Genes: PPA2076

18. Adenosine ribohydrolase, EC 3.2.2.1, 3.2.2.7, 3.2.2.8
   H2O + adenosine ⇌ adenine + beta-D-ribose  (intracellular)
   Genes: PPA2076 or PPA1722

19. Guanosine ribohydrolase, EC 3.2.2.1, 3.2.2.2, 3.2.2.8
   H2O + guanosine ⇌ guanine + beta-D-ribose  (intracellular)
   Genes: PPA2076

20. Xanthosine ribohydrolase, EC 3.2.2.1
   H2O + xanthosine ⇌ 9H-xanthine + beta-D-ribose  (intracellular)
   Genes: PPA2076

21. Xanthosine:orthophosphate ribosyltransferase, EC 2.4.2.-, 2.4.2.1
   9H-xanthine + alpha-D-ribose 1-phosphate(2-) ⇌ xanthosine + phosphate  (intracellular)
   Genes: PPA1722 or MetaCyc_GHO9_1740_MONOMER

22. Xanthosine 5'-phosphate phosphohydrolase, EC 3.1.3.5
   H2O + 5'-xanthylate(2-) ⇌ xanthosine + phosphate  (intracellular)
   Genes: MetaCyc_GHO9_2104_MONOMER

23. XMP:pyrophosphate phosphoribosyltransferase, EC 2.4.2.22, 2.4.2.8
   9H-xanthine + 5-phosphoribosyl diphosphate ⇌ diphosphate(3-) + 5'-xanthylate(2-)  (intracellular)
   Genes: PPA0259

24. ATP:polynucleotide adenylyltransferase, EC 2.7.7.19, 2.7.7.48, 2.7.7.6
   ATP + A 3'-phosphopolynucleotide ⇌ diphosphate(3-) + A 3'-phosphopolynucleotide  (intracellular)
   Genes: PPA1191 or PPA1826 or PPA1883 or PPA1884

25. polyribonucleotide:phosphate adenylyltransferase, EC 2.7.7.8
   A 3'-phosphopolynucleotide + phosphate ⇌ A 3'-phosphopolynucleotide + ADP  (intracellular)
   Genes: PPA1471

26. polyribonucleotide:phosphate guanylyltransferase, EC 2.7.7.8
   A 3'-phosphopolynucleotide + phosphate ⇌ GDP(2-) + A 3'-phosphopolynucleotide  (intracellular)
   Genes: PPA1471

27. GTP:RNA guanylyltransferase (DNA-directed), EC 2.7.7.48, 2.7.7.6
   A 3'-phosphopolynucleotide + GTP ⇌ diphosphate(3-) + A 3'-phosphopolynucleotide  (intracellular)
   Genes: PPA1191 or PPA1826 or PPA1883 or PPA1884

28. Deoxyadenosine 5'-triphosphate:DNA deoxynucleotidyltransferase (DNA-directed), EC 2.7.7.7
   diphosphate(3-) + DNA ⇌ dATP + DNA  (intracellular)
   Genes: PPA0002 or PPA0204 or PPA0244 or PPA0720 or PPA0774 or PPA0897 or PPA1150

29. 2'-Deoxyadenosine 5'-triphosphate:oxydized-thioredoxin 2'-oxidoreductase, EC 1.17.4.2
   thioredoxin + ATP ⇌ thioredoxin disulfide + H2O + dATP  (intracellular)
   Genes: PPA2137

30. ATP:dADP phosphotransferase, EC 2.7.4.6
   ATP + dADP ⇌ dATP + ADP  (intracellular)
   Genes: PPA0823 or PPA0769 or MetaCyc_GHO9_833_MONOMER

31. dATP:pyruvate 2-O-phosphotransferase, EC 2.7.1.40
   pyruvate + dATP ⇌ H(+) + dADP + phosphoenolpyruvate  (intracellular)
   Genes: PPA0769 or PPA0823

32. 2'-Deoxyadenosine 5'-diphosphate:oxidized-thioredoxin 2'-oxidoreductase, EC 1.17.4.1
   thioredoxin + ADP ⇌ thioredoxin disulfide + H2O + dADP  (intracellular)
   Genes: PPA1026 or PPA2121 or PPA2122 or MetaCyc_GHO9_1036_MONOMER or MetaCyc_GHO9_2127_MONOMER or MetaCyc_GHO9_2128_MONOMER

33. ATP:dAMP phosphotransferase, EC 2.7.4.11, 2.7.4.3
   dADP + ADP ⇌ ATP + dAMP  (intracellular)
   Genes: PPA1834

34. 2'-Deoxyguanosine 5'-triphosphate:oxydized-thioredoxin 2'-oxidoreductase, EC 1.17.4.2
   thioredoxin + GTP ⇌ thioredoxin disulfide + H2O + dGTP(3-)  (intracellular)
   Genes: PPA2137

35. ATP:dGDP phosphotransferase, EC 2.7.4.6
   H(+) + ATP + dGDP ⇌ dGTP(3-) + ADP  (intracellular)
   Genes: PPA0823 or PPA0769 or MetaCyc_GHO9_833_MONOMER

36. Deoxyguanosine 5'-triphosphate:DNA deoxynucleotidyltransferase (DNA-directed), EC 2.7.7.7
   diphosphate(3-) + DNA ⇌ dGTP(3-) + DNA  (intracellular)
   Genes: PPA0002 or PPA0204 or PPA0244 or PPA0720 or PPA0774 or PPA0897 or PPA1150

37. dGTP triphosphohydrolase, EC 3.1.5.1
   H2O + dGTP(3-) ⇌ H(+) + triphosphate(4-) + 2'-deoxyguanosine  (intracellular)
   Genes: PPA0955 or MetaCyc_GHO9_964_MONOMER

38. Deoxyguanosine:orthophosphate ribosyltransferase, EC 2.4.2.1, 2.4.2.4
   guanine + 2-deoxy-alpha-D-ribose 1-phosphate(2-) ⇌ 2'-deoxyguanosine + phosphate  (intracellular)
   Genes: PPA1722

39. dGTP:pyruvate 2-O-phosphotransferase, EC 2.7.1.40
   pyruvate + dGTP(3-) ⇌ H(+) + dGDP + phosphoenolpyruvate  (intracellular)
   Genes: PPA0769 or PPA0823

40. AMP:diphosphate phospho-D-ribosyltransferase, EC 2.4.2.7, 2.4.2.8
   adenine + 5-phosphoribosyl diphosphate ⇌ diphosphate(3-) + AMP  (intracellular)
   Genes: PPA1164 or MetaCyc_GHO9_1177_MONOMER

41. Xanthosine-5'-phosphate:ammonia ligase (AMP-forming), EC 6.3.4.1, 6.3.5.2
   2 H(+) + diphosphate(3-) + GMP(3-) + AMP ⇌ NH4(+) + 5'-xanthylate(2-) + ATP  (intracellular)
   Genes: PPA1764 or MetaCyc_GHO9_1782_MONOMER

42. Guanine aminohydrolase, EC 3.5.4.3
   H(+) + H2O + guanine ⇌ NH4(+) + 9H-xanthine  (intracellular)

43. hypoxanthine:NAD+ oxidoreductase, EC 1.1.1.204, 1.17.1.4
   H2O + hypoxanthine + NAD(+) ⇌ H(+) + NADH(2-) + 9H-xanthine  (intracellular)

44. IMP:NAD+ oxidoreductase, EC 1.1.1.205
   H(+) + NADH(2-) + 5'-xanthylate(2-) ⇌ IMP(2-) + H2O + NAD(+)  (intracellular)
   Genes: PPA0708 or PPA1767 or PPA1768 or MetaCyc_GHO9_718_MONOMER or MetaCyc_GHO9_1785_MONOMER or MetaCyc_GHO9_1786_MONOMER

45. IMP:L-aspartate ligase (GDP-forming), EC 6.3.4.4
   H(+) + IMP(2-) + L-aspartate(1-) + GTP ⇌ 2 H(+) + GDP(2-) + N(6)-(1,2-dicarboxylatoethyl)-AMP(4-) + phosphate  (intracellular)
   Genes: PPA1994 or MetaCyc_GHO9_2008_MONOMER

46. N6-(1,2-dicarboxyethyl)AMP AMP-lyase (fumarate-forming), EC 4.3.2.2
   AMP + fumarate(2-) ⇌ N(6)-(1,2-dicarboxylatoethyl)-AMP(4-)  (intracellular)
   Genes: PPA1992 or MetaCyc_GHO9_2006_MONOMER

47. ATP:GMP phosphotransferase, EC 2.7.4.8
   H(+) + GMP(3-) + ATP ⇌ GDP(2-) + ADP  (intracellular)
   Genes: PPA1190 or MetaCyc_GHO9_1203_MONOMER

48. ATP:GDP phosphotransferase, EC 2.7.4.6, 2.7.4.8
   H(+) + GTP + ADP ⇌ ATP + GDP(2-)  (intracellular)
   Genes: PPA0823 or PPA0769 or MetaCyc_GHO9_833_MONOMER

49. GTP phosphohydrolase, EC 3.6.1.15, 3.6.1.3, 3.6.1.5, 3.6.5.-, 3.6.5.1, 3.6.5.2, 3.6.5.3, 3.6.5.4, 3.6.5.5, 3.6.5.6, 3.6.5.n1
   H(+) + H2O + GTP ⇌ H(+) + GDP(2-) + phosphate  (intracellular)
   Genes: MetaCyc_GHO9_1996_MONOMER or MetaCyc_GHO9_842_MONOMER or MetaCyc_GHO9_1283_MONOMER or MetaCyc_GHO9_2016_MONOMER or MetaCyc_GHO9_1886_MONOMER

50. guanosine-3',5'-bis(diphosphate) 3'-diphosphohydrolase, EC 3.1.7.2
   H(+) + guanosine 3',5'-bis(diphosphate) + H2O ⇌ diphosphate(3-) + GDP(2-)  (intracellular)
   Genes: MetaCyc_GHO9_1179_MONOMER

51. IMP:diphosphate phospho-D-ribosyltransferase, EC 2.4.2.8
   hypoxanthine + 5-phosphoribosyl diphosphate ⇌ diphosphate(3-) + IMP(2-)  (intracellular)
   Genes: PPA0259 or MetaCyc_GHO9_262_MONOMER

52. Inosine 5'-triphosphate pyrophosphohydrolase, EC 3.6.1.-, 3.6.1.19, 3.6.1.8
   H2O + ITP(3-) ⇌ H(+) + diphosphate(3-) + IMP(2-)  (intracellular)
   Genes: PPA0543 or PPA1673

53. IMP 1,2-hydrolase (decyclizing), EC 2.1.2.3, 3.5.4.10
   IMP(2-) + H2O ⇌ 5-formamido-1-(5-phospho-D-ribosyl)imidazole-4-carboxamide(2-)  (intracellular)
   Genes: PPA1747 or MetaCyc_GHO9_1765_MONOMER

54. 10-Formyltetrahydrofolate:5'-phosphoribosyl-5-amino-4-imidazolecarboxamide formyltransferase, EC 2.1.2.3
   10-formyltetrahydrofolate(2-) + 5-amino-1-(5-phospho-D-ribosyl)imidazole-4-carboxamide(2-) ⇌ 5-formamido-1-(5-phospho-D-ribosyl)imidazole-4-carboxamide(2-) + (6S)-5,6,7,8-tetrahydrofolate  (intracellular)
   Genes: PPA1747 or PPA0049 or PPA1748 or MetaCyc_GHO9_1765_MONOMER

55. 5-formaminoimidazole-4-carboxamide-1-beta-D-ribofuranosyl 5'-monophosphate synthetase, EC 6.3.4.-
   ATP + 5-amino-1-(5-phospho-D-ribosyl)imidazole-4-carboxamide(2-) + formate ⇌ 5-formamido-1-(5-phospho-D-ribosyl)imidazole-4-carboxamide(2-) + ADP + phosphate  (intracellular)
   Genes: PPA1747

56. 10-Formyltetrahydrofolate:5'-phosphoribosylglycinamide formyltransferase, EC 2.1.2.2
   H(+) + N(2)-formyl-N(1)-(5-phospho-D-ribosyl)glycinamide(2-) + (6S)-5,6,7,8-tetrahydrofolate ⇌ 10-formyltetrahydrofolate(2-) + N(1)-(5-phospho-D-ribosyl)glycinamide(1-)  (intracellular)
   Genes: PPA1748 or PPA0049 or PPA1747 or MetaCyc_GHO9_1766_MONOMER

57. 5-Phospho-D-ribosylamine:glycine ligase (ADP-forming), EC 6.3.4.13
   H(+) + N(1)-(5-phospho-D-ribosyl)glycinamide(1-) + ADP + phosphate ⇌ glycine + ATP + 5-phosphonato-D-ribosylaminium(1-)  (intracellular)
   Genes: PPA1993 or MetaCyc_GHO9_2007_MONOMER

58. 5'-Inosinate phosphoribohydrolase, EC 3.2.2.12
   hypoxanthine + D-ribose 5-phosphate ⇌ IMP(2-) + H2O  (intracellular)
   Genes: PPA0259

59. Inosine 5'-monophosphate phosphohydrolase, EC 3.1.3.1, 3.1.3.31, 3.1.3.5
   inosine + phosphate ⇌ IMP(2-) + H2O  (intracellular)
   Genes: MetaCyc_GHO9_2104_MONOMER

60. GMP:diphosphate 5-phospho-alpha-D-ribosyltransferase, EC 2.4.2.22, 2.4.2.7, 2.4.2.8
   guanine + 5-phosphoribosyl diphosphate ⇌ diphosphate(3-) + GMP(3-)  (intracellular)
   Genes: PPA0259 or PPA1164 or MetaCyc_GHO9_262_MONOMER

61. GTP diphosphohydrolase (diphosphate-forming), EC 3.5.4.25, 3.6.1.19, 3.6.1.55, 3.6.1.8, 3.6.1.9
   H2O + GTP ⇌ H(+) + diphosphate(3-) + GMP(3-)  (intracellular)
   Genes: PPA0543 or PPA1673

62. Guanosine 5'-monophosphate phosphohydrolase, EC 3.1.3.1, 3.1.3.2, 3.1.3.25, 3.1.3.31, 3.1.3.5, 3.1.3.6, 3.6.1.11
   guanosine + phosphate ⇌ GMP(3-) + H2O  (intracellular)
   Genes: MetaCyc_GHO9_2104_MONOMER

63. XTP pyrophosphohydrolase, EC 3.6.1.-, 3.6.1.19
   H(+) + diphosphate(3-) + 5'-xanthylate(2-) ⇌ XTP(3-) + H2O  (intracellular)
   Genes: PPA0543 or PPA1673

64. 2'-Deoxyinosine-5'-triphosphate pyrophosphohydrolase, EC 3.6.1.-, 3.6.1.19
   dITP + H2O ⇌ H(+) + diphosphate(3-) + dIMP  (intracellular)
   Genes: PPA0543 or PPA1673

65. 1-(5'-Phosphoribosyl)-5-amino-4-imidazolecarboxamide:pyrophosphate phosphoribosyltransferase, EC 2.4.2.7
   5-phosphoribosyl diphosphate + 5-amino-4-imidazolecarboxyamide ⇌ diphosphate(3-) + 5-amino-1-(5-phospho-D-ribosyl)imidazole-4-carboxamide(2-)  (intracellular)
   Genes: PPA1164

66. 1-(5'-Phosphoribosyl)-5-amino-4-(N-succinocarboxamide)-imidazole AMP-lyase, EC 4.3.2.2
   (2S)-2-[5-amino-1-(5-O-phosphonato-beta-D-ribosyl)imidazole-4-carboxamido]succinate ⇌ 5-amino-1-(5-phospho-D-ribosyl)imidazole-4-carboxamide(2-) + fumarate(2-)  (intracellular)
   Genes: PPA1992 or MetaCyc_GHO9_2006_MONOMER

67. guanosine:phosphate alpha-D-ribosyltransferase, EC 2.4.2.1, 2.4.2.15
   guanine + alpha-D-ribose 1-phosphate(2-) ⇌ guanosine + phosphate  (intracellular)
   Genes: PPA1722 or MetaCyc_GHO9_1740_MONOMER

68. Adenosine:phosphate alpha-D-ribosyltransferase, EC 2.4.2.1, 2.4.2.28
   adenosine + phosphate ⇌ adenine + alpha-D-ribose 1-phosphate(2-)  (intracellular)
   Genes: PPA1722 or PPA2076

69. Deoxyadenosine:orthophosphate ribosyltransferase, EC 2.4.2.1, 2.4.2.4
   adenine + 2-deoxy-alpha-D-ribose 1-phosphate(2-) ⇌ 2'-deoxyadenosine + phosphate  (intracellular)
   Genes: PPA1722

70. D-Ribose 1,5-phosphomutase, EC 5.4.2.2, 5.4.2.7
   alpha-D-ribose 1-phosphate(2-) ⇌ D-ribose 5-phosphate  (intracellular)
   Genes: PPA1105

71. ATP:D-ribose-5-phosphate diphosphotransferase, EC 2.7.6.1
   H(+) + AMP + 5-phosphoribosyl diphosphate ⇌ ATP + D-ribose 5-phosphate  (intracellular)
   Genes: PPA0531 or MetaCyc_GHO9_533_MONOMER

72. ADP-ribose ribophosphohydrolase, EC 3.6.1.-, 3.6.1.13, 3.6.1.21, 3.6.1.53
   H2O + ADP-D-ribose ⇌ 2 H(+) + AMP + D-ribose 5-phosphate  (intracellular)
   Genes: PPA1389 or MetaCyc_GHO9_1411_MONOMER

73. 1-(5-Phosphoribosyl)-5-amino-4-carboxyimidazole:L-aspartate ligase (ADP-forming), EC 6.3.2.6
   H(+) + (2S)-2-[5-amino-1-(5-O-phosphonato-beta-D-ribosyl)imidazole-4-carboxamido]succinate + ADP + phosphate ⇌ ATP + L-aspartate(1-) + 5-amino-1-(5-phosphonato-D-ribosyl)imidazole-4-carboxylate  (intracellular)
   Genes: PPA1988 or MetaCyc_GHO9_2002_MONOMER

74. 5-carboxyamino-1-(5-phospho-D-ribosyl)imidazole carboxymutase, EC 5.4.99.18
   5-amino-1-(5-phosphonato-D-ribosyl)imidazole-4-carboxylate ⇌ 5-carboxylatoamino-1-(5-O-phosphonato-D-ribosyl)imidazole(3-)  (intracellular)
   Genes: PPA1701 or MetaCyc_GHO9_1720_MONOMER

75. ATP:ADP phosphatransferase, EC 2.4.2.12, 2.7.4.6, 3.6.4.10
   ATP + ADP ⇌ ATP + ADP  (intracellular)
   Genes: PPA0823 or PPA0769

76. ATP:AMP phosphotransferase, EC 2.7.4.3
   AMP + ATP ⇌ 2 ADP  (intracellular)
   Genes: PPA1834 or MetaCyc_GHO9_1849_MONOMER

77. ATP:IDP phosphotransferase, EC 2.7.4.6
   H(+) + ATP + IDP ⇌ ITP(3-) + ADP  (intracellular)
   Genes: PPA0823

78. guanosine 3'-diphosphate 5'-triphosphate 5'-phosphohydrolase, EC 3.6.1.11, 3.6.1.40
   2 H(+) + guanosine 3',5'-bis(diphosphate) + phosphate ⇌ H(+) + guanosine 3'-diphosphate 5'-triphosphate + H2O  (intracellular)
   Genes: PPA0548

79. ATP:GTP 3'-diphosphotransferase, EC 2.7.6.5
   H(+) + AMP + guanosine 3'-diphosphate 5'-triphosphate ⇌ ATP + GTP  (intracellular)
   Genes: PPA1166 or MetaCyc_GHO9_1179_MONOMER

80. 2',3'-Cyclic GMP 3'-nucleotidohydrolase, EC 3.1.4.16
   H2O + 2',3'-cyclic GMP ⇌ H(+) + 3'-GMP  (intracellular)
   Genes: PPA1871

81. 2',3'-Cyclic AMP 3'-nucleotidohydrolase, EC 3.1.4.16
   H2O + 2',3'-cyclic AMP ⇌ H(+) + 3'-AMP  (intracellular)
   Genes: PPA1871

82. ATP:dIDP phosphotransferase, EC 2.7.4.6
   dIDP + ATP ⇌ dITP + ADP  (intracellular)
   Genes: PPA0823

83. ATP phosphohydrolase, EC 3.6.3.6
   H2O + ATP ⇌ H(+) + ADP + phosphate  (intracellular)
   Genes: MetaCyc_GHO9_471_MONOMER or MetaCyc_GHO9_906_MONOMER or MetaCyc_GHO9_1693_MONOMER

84. Carbamoyl-phosphate:oxamate carbamoyltransferase, EC 2.1.3.5
   oxalurate + phosphate ⇌ carbamoyl phosphate(2-) + oxamate  (intracellular)

85. (S)-Ureidoglycolate:NADP+ oxidoreductase, EC 1.1.1.154
   H(+) + oxalurate + NADPH ⇌ (-)-ureidoglycolate + NADP(+)  (intracellular)

86. Adenosine 5'-monophosphate phosphohydrolase, EC 3.1.3.1, 3.1.3.2, 3.1.3.31, 3.1.3.5, 3.1.3.6, 3.6.1.11, 3.6.1.5, 3.6.1.9
   adenosine + phosphate ⇌ AMP + H2O  (intracellular)
   Genes: MetaCyc_GHO9_2104_MONOMER

Genes: PPA0769, PPA0823, MetaCyc_GHO9_778_MONOMER, PPA0531, MetaCyc_GHO9_533_MONOMER, PPA1105, PPA1026, PPA2121, PPA2122, PPA1970, MetaCyc_GHO9_1351_MONOMER, MetaCyc_GHO9_1984_MONOMER, PPA1993, MetaCyc_GHO9_2007_MONOMER, PPA1748, PPA0049, PPA1747, MetaCyc_GHO9_1766_MONOMER, PPA1969, MetaCyc_GHO9_1983_MONOMER, MetaCyc_GHO9_1765_MONOMER, PPA1992, MetaCyc_GHO9_2006_MONOMER, PPA1988, MetaCyc_GHO9_2002_MONOMER, PPA1471, PPA1191, PPA1826, PPA1883, PPA1884, PPA2137, PPA0002, PPA0204, PPA0244, PPA0720, PPA0774, PPA0897, PPA1150, MetaCyc_GHO9_833_MONOMER, MetaCyc_GHO9_1036_MONOMER, MetaCyc_GHO9_2127_MONOMER, MetaCyc_GHO9_2128_MONOMER, PPA1834, MetaCyc_GHO9_1849_MONOMER, PPA1994, MetaCyc_GHO9_2008_MONOMER, PPA1164, MetaCyc_GHO9_1177_MONOMER, PPA2273, MetaCyc_GHO9_2284_MONOMER, PPA1722, MetaCyc_GHO9_1740_MONOMER, PPA2076, PPA0708, PPA1767, PPA1768, MetaCyc_GHO9_718_MONOMER, MetaCyc_GHO9_1785_MONOMER, MetaCyc_GHO9_1786_MONOMER, PPA1764, MetaCyc_GHO9_1782_MONOMER, MetaCyc_GHO9_976_MONOMER, MetaCyc_GHO9_2196_MONOMER, PPA0259, MetaCyc_GHO9_262_MONOMER, PPA1190, MetaCyc_GHO9_1203_MONOMER, PPA0548, PPA1166, MetaCyc_GHO9_1179_MONOMER, PPA1977, PPA1987, MetaCyc_GHO9_1991_MONOMER, MetaCyc_GHO9_2001_MONOMER, PPA0543, PPA1673, PPA1871, PPA0955, MetaCyc_GHO9_964_MONOMER, PPA1389, MetaCyc_GHO9_1411_MONOMER, PPA0585, MetaCyc_GHO9_593_MONOMER, PPA1702, MetaCyc_GHO9_1721_MONOMER, PPA1701, MetaCyc_GHO9_1720_MONOMER, MetaCyc_GHO9_2104_MONOMER, MetaCyc_GHO9_1996_MONOMER, MetaCyc_GHO9_842_MONOMER, MetaCyc_GHO9_1283_MONOMER, MetaCyc_GHO9_2016_MONOMER, MetaCyc_GHO9_1886_MONOMER, MetaCyc_GHO9_471_MONOMER, MetaCyc_GHO9_906_MONOMER, MetaCyc_GHO9_1693_MONOMER